# Cardiolipin Biosynthesis CL(11:0/i-13:0/15:0/24:0) (SMP0187172)

Organism: Homo sapiens
Category: Metabolite Pathway / Metabolic

## Description
Cardiolipin (CL) is an important component of the inner mitochondrial membrane where it constitutes about 20% of the total lipid composition. It is essential for the optimal function of numerous enzymes that are involved in mitochondrial energy metabolism (Wikipedia). Cardiolipin biosynthesis occurs mainly in the mitochondria, but there also exists an alternative synthesis route for CDP-diacylglycerol that takes place in the endoplasmic reticulum. This second route may supplement this pathway. All membrane-localized enzymes are coloured dark green in the image. First, dihydroxyacetone phosphate (or glycerone phosphate) from glycolysis is used by the cytosolic enzyme glycerol-3-phosphate dehydrogenase [NAD(+)] to synthesize sn-glycerol 3-phosphate. Second, the mitochondrial outer membrane enzyme glycerol-3-phosphate acyltransferase esterifies an acyl-group to the sn-1 position of sn-glycerol 3-phosphate to form 1-acyl-sn-glycerol 3-phosphate (lysophosphatidic acid or LPA). Third, the enzyme 1-acyl-sn-glycerol-3-phosphate acyltransferase converts LPA into phosphatidic acid (PA or 1,2-diacyl-sn-glycerol 3-phosphate) by esterifying an acyl-group to the sn-2 position of the glycerol backbone. PA is then transferred to the inner mitochondrial membrane to continue cardiolipin synthesis. Fourth, magnesium-dependent phosphatidate cytidylyltransferase catalyzes the conversion of PA into CDP-diacylglycerol. Fifth, CDP-diacylglycerol--glycerol-3-phosphate 3-phosphatidyltransferase synthesizes phosphatidylglycerophosphate (PGP). Sixth, phosphatidylglycerophosphatase and protein-tyrosine phosphatase dephosphorylates PGP to form phosphatidylglycerol (PG). Last, cardiolipin synthase catalyzes the synthesis of cardiolipin by transferring a phosphatidyl group from a second CDP-diacylglycerol to PG. It requires a divalent metal cation cofactor.

## Proteins
Glycerol-3-phosphate dehydrogenase [NAD(+)], cytoplasmic (GPD1, P21695); 1-Acyl-sn-glycerol-3-phosphate acyltransferase epsilon (AGPAT5, Q9NUQ2); Phosphatidate cytidylyltransferase 2 (CDS2, O95674); CDP-diacylglycerol--glycerol-3-phosphate 3-phosphatidyltransferase, mitochondrial (PGS1, Q32NB8); Phosphatidylglycerophosphatase and protein-tyrosine phosphatase 1 (PTPMT1, Q8WUK0); Cardiolipin synthase (CRLS1, Q9UJA2); Glycerol-3-phosphate acyltransferase

## Genes in the diagram
GPAM

## Metabolites
CDP-DG(15:0/24:0); Coenzyme A; Cytidine monophosphate; Cytidine triphosphate; Dihydroxyacetone phosphate; Glycerol 3-phosphate; Hydrogen Ion; Isotridecanoyl-CoA; NAD; NADH; PG(16:0/16:0); Phosphate; Pyrophosphate; Undecanoyl-CoA; Water

## Reactions among these elements
1. Dihydroxyacetone phosphate + NADH => Glycerol 3-phosphate + NAD; catalyst: Glycerol-3-phosphate dehydrogenase [NAD(+)], cytoplasmic (GPD1)

## References
PMID 16678169, PMID 21173190, PMID 22409430, PMID 16460752, PMID 24549054, PMID 7772607, PMID 14702039, PMID 17974005